# Cardiolipin Biosynthesis CL(i-13:0/i-15:0/i-16:0/i-20:0) (SMP0058057, PW058982)

Organism: Homo sapiens
Category: Disease

## Summary
Cardiolipin (CL) is an important component of the inner mitochondrial membrane where it constitutes about 20% of the total lipid composition. It is essential for the optimal function of numerous enzymes that are involved in mitochondrial energy metabolism. (Wikipedia) Cardiolipin biosynthesis occurs mainly in the mitochondria, but there also exists an alternative synthesis route for CDP-diacylglycerol that takes place in the endoplasmic reticulum. This second route may supplement this pathway. All membrane-localized enzymes are coloured dark green in the image. First, dihydroxyacetone phosphate (or glycerone phosphate) from glycolysis is used by the cytosolic enzyme glycerol-3-phosphate dehydrogenase [NAD(+)] to synthesize sn-glycerol 3-phosphate. Second, the mitochondrial outer membrane enzyme glycerol-3-phosphate acyltransferase esterifies an acyl-group to the sn-1 position of sn-glycerol 3-phosphate to form 1-acyl-sn-glycerol 3-phosphate (lysophosphatidic acid or LPA). Third, the enzyme 1-acyl-sn-glycerol-3-phosphate acyltransferase converts LPA into phosphatidic acid (PA or 1,2-diacyl-sn-glycerol 3-phosphate) by esterifying an acyl-group to the sn-2 position of the glycerol backbone. PA is then transferred to the inner mitochondrial membrane to continue cardiolipin synthesis. Fourth, magnesium-dependent phosphatidate cytidylyltransferase catalyzes the conversion of PA into CDP-diacylglycerol. Fifth, CDP-diacylglycerol--glycerol-3-phosphate 3-phosphatidyltransferase synthesizes phosphatidylglycerophosphate (PGP). Sixth, phosphatidylglycerophosphatase and protein-tyrosine phosphatase dephosphorylates PGP to form phosphatidylglycerol (PG). Last, cardiolipin synthase catalyzes the synthesis of cardiolipin by transferring a phosphatidyl group from a second CDP-diacylglycerol to PG. It requires a divalent metal cation cofactor. Newly synthesized cardiolipins undergo remodeling, a process carried out by the enzyme tafazzin. A mutated tafazzin gene disrupts this post-synthetic remodeling and causes Barth syndrome (BTHS), an X-linked human disease (PMID: 16973164). BTHS patients seem to lack acyl specificity and consequently, many potential cardiolipin species can exist (PMID: 16226238).

## Steps
1. NADH + Dihydroxyacetone phosphate + Hydrogen Ion => NAD + Glycerol 3-phosphate; enzyme: Glycerol-3-phosphate dehydrogenase [NAD(+)], cytoplasmic (GPD1)
2. Isotridecanoyl-CoA + Glycerol 3-phosphate => Coenzyme A + LPA(i-13:0/0:0); enzyme: Glycerol-3-phosphate acyltransferase 1, mitochondrial (GPAM)
3. LPA(i-13:0/0:0) + Isopentadecanoyl-CoA => Coenzyme A + PA(i-13:0/i-15:0); enzyme: 1-acyl-sn-glycerol-3-phosphate acyltransferase epsilon (AGPAT5)
4. PA(i-13:0/i-15:0) + Cytidine triphosphate => CDP-DG(i-13:0/i-15:0) + Pyrophosphate; enzyme: Phosphatidate cytidylyltransferase 2 (CDS2); EC 2.7.7.41
5. CDP-DG(i-13:0/i-15:0) + Glycerol 3-phosphate => Cytidine monophosphate + PGP(i-13:0/i-15:0); enzyme: CDP-diacylglycerol--glycerol-3-phosphate 3-phosphatidyltransferase, mitochondrial (PGS1); EC 2.7.8.5
6. Water + PGP(i-13:0/i-15:0) => PG(i-13:0/i-15:0) + Phosphate; enzyme: Phosphatidylglycerophosphatase and protein-tyrosine phosphatase 1 (PTPMT1)
7. PG(i-13:0/i-15:0) + CDP-DG(i-16:0/i-20:0) => Cytidine monophosphate + CL(i-13:0/i-15:0/i-16:0/i-20:0); enzyme: Cardiolipin synthase (CRLS1)

## Linked pathways
Glycolysis via Dihydroxyacetone phosphate

## Proteins
Phosphatidate cytidylyltransferase 2 (CDS2, O95674); Cardiolipin synthase (CRLS1, Q9UJA2); CDP-diacylglycerol--glycerol-3-phosphate 3-phosphatidyltransferase, mitochondrial (PGS1, Q32NB8); Glycerol-3-phosphate acyltransferase 1, mitochondrial (GPAM, Q9HCL2); Glycerol-3-phosphate dehydrogenase [NAD(+)], cytoplasmic (GPD1, P21695); Phosphatidylglycerophosphatase and protein-tyrosine phosphatase 1 (PTPMT1, Q8WUK0); 1-acyl-sn-glycerol-3-phosphate acyltransferase epsilon (AGPAT5, Q9NUQ2)

## Metabolites
CDP-DG(i-13:0/i-15:0); CDP-DG(i-16:0/i-20:0); CL(i-13:0/i-15:0/i-16:0/i-20:0); Coenzyme A; Cytidine monophosphate; Cytidine triphosphate; Dihydroxyacetone phosphate; Glycerol 3-phosphate; Hydrogen Ion; Isopentadecanoyl-CoA; Isotridecanoyl-CoA; LPA(i-13:0/0:0); NAD; NADH; PA(i-13:0/i-15:0); PG(i-13:0/i-15:0); PGP(i-13:0/i-15:0); Phosphate; Pyrophosphate; Water

## References
PMID 16678169, PMID 21173190, PMID 22409430, PMID 18238778, PMID 16460752, PMID 24549054, PMID 7772607, PMID 14702039, PMID 17974005